Geraniol degradation in Caulobacter segnis (strain ATCC 21756 / DSM 7131 / JCM 7823 / NBRC 15250 / LMG 17158 / TK0059)
Subsystem of Path2Models BMID000000141925, a genome-scale metabolic model of Caulobacter segnis (strain ATCC 21756 / DSM 7131 / JCM 7823 / NBRC 15250 / LMG 17158 / TK0059). It holds 8 reactions and 7 genes.
The model assigns no subsystems; reactions are grouped by the KEGG pathway of their KEGG reaction, so a group may be only a fragment of its pathway. Arrows are two-way because the pipeline did not curate directions.

1. R08092 (MNXR60654_i), EC 1.3.99.-
   FADH2 + (2E)-5-methylhexa-2,4-dienoyl-CoA <-> 5-methylhex-4-enoyl-CoA + FAD  (intracellular)
   Genes: Cseg_1597

2. 3-hydroxy-5-methylhex-4-enoyl-CoA hydro-lyase (MNXR17832_i), EC 4.2.1.-, 4.2.1.17
   H2O + (2E)-5-methylhexa-2,4-dienoyl-CoA <-> 3-hydroxy-5-methylhex-4-enoyl-CoA  (intracellular)
   Genes: Cseg_1652 or Cseg_1964 or Cseg_3787 or Cseg_4266

3. 3-hydroxy-3-(4-methylpent-3-en-1-yl)glutaryl-CoA acetate-lyase (7-methyl-3-oxooct-6-enoyl-CoA-forming) (MNXR56735_i), EC 4.1.3.26, 4.1.3.4
   4 H(+) + acetate + 7-methyl-3-oxooct-6-enoyl-CoA OK <-> 4 H(+) + 3-hydroxy-3-(4-methylpent-3-en-1-yl)glutaryl-CoA(5-)  (intracellular)
   Genes: Cseg_0532

4. R08087 (MNXR17827_i), EC 1.2.1.-
   H2O + (R)-(+)-citronellal + NAD(+) <-> H(+) + H(+) + NADH(2-) + citronellate  (intracellular)
   Genes: Cseg_0377

5. R08096 (MNXR17835_i), EC 1.2.1.-
   H2O + (S)-(-)-citronellal + NAD(+) <-> H(+) + H(+) + NADH(2-) + citronellate  (intracellular)
   Genes: Cseg_0377

6. alcohol dehydrogenase [NAD(P)+] (MNXR61377_i), EC 1.1.1.-
   (R)-(+)-citronellol + NAD(+) <-> H(+) + NADH(2-) + (R)-(+)-citronellal  (intracellular)
   Genes: Cseg_0377

7. R08084 (MNXR17824_i), EC 1.1.1.183
   H(+) + (R)-(+)-citronellal + NADPH <-> NADP(+) + (R)-(+)-citronellol  (intracellular)
   Genes: Cseg_0377

8. alcohol dehydrogenase [NAD(P)+] (MNXR61378_i), EC 1.1.1.-
   H(+) + NADH(2-) + (S)-(-)-citronellal <-> NAD(+) + (S)-(-)-citronellol  (intracellular)
   Genes: Cseg_0377